Cysteine and methionine metabolism - Clostridium botulinum E3
KEGG pathway cbt00270
Organism: Clostridium botulinum E3 (Prokaryotes > Bacteria > Clostridia > Clostridium)
Projected from a reference pathway through KEGG orthologs, so not all of it need apply to this organism.
Class: Metabolism > Amino acid metabolism

Cysteine and methionine are sulfur-containing amino acids. Cysteine is synthesized from serine through different pathways in different organism groups. In bacteria and plants, cysteine is converted from serine (via acetylserine) by transfer of hydrogen sulfide. In animals, methionine-derived homocysteine is used as sulfur source and its condensation product with serine (cystathionine) is converted to cysteine. Cysteine is metabolized to pyruvate in multiple routes. Methionine is an essential amino acid, which animals cannot synthesize. In bacteria and plants, methionine is synthesized from aspartate. S-Adenosylmethionine (SAM), synthesized from methionine and ATP, is a methyl group donor in many important transfer reactions including DNA methylation for regulation of gene expression. SAM may also be used to regenerate methionine in the methionine salvage pathway.

## Cysteine biosynthesis, serine => cysteine (module M00021, complete in this genome)
1) L-Serine <=> O-Acetyl-L-serine. L-Serine + Acetyl-CoA <=> O-Acetyl-L-serine + CoA (R00586, EC 2.3.1.30). Catalysed by serine O-acetyltransferase: cysE (CLH_2827).
2) O-Acetyl-L-serine + Hydrogen sulfide => L-Cysteine. O-Acetyl-L-serine + Hydrogen sulfide <=> L-Cysteine + Acetate (R00897, EC 2.5.1.47). Catalysed by cysteine synthase: CLH_1484, cysK (CLH_2828).

## Methionine biosynthesis, aspartate => homoserine => methionine (module M00017, partly present)
1) L-Aspartate => 4-Phospho-L-aspartate. ATP + L-Aspartate <=> ADP + 4-Phospho-L-aspartate (R00480, EC 2.7.2.4). Catalysed by aspartate kinase: CLH_0981, dapG (CLH_1233).
2) 4-Phospho-L-aspartate => L-Aspartate 4-semialdehyde. L-Aspartate 4-semialdehyde + Orthophosphate + NADP+ <=> 4-Phospho-L-aspartate + NADPH + H+ (R02291, EC 1.2.1.11). Catalysed by aspartate-semialdehyde dehydrogenase: asd (CLH_2255).
3) L-Aspartate 4-semialdehyde <=> L-Homoserine. L-Homoserine + NAD+ <=> L-Aspartate 4-semialdehyde + NADH + H+ (R01773, EC 1.1.1.3). Catalysed by homoserine dehydrogenase: hom (CLH_0975). Alternatively: L-Homoserine + NADP+ <=> L-Aspartate 4-semialdehyde + NADPH + H+ (R01775, EC 1.1.1.3). Catalysed by homoserine dehydrogenase: hom.
4) L-Homoserine <=> O-Succinyl-L-homoserine. Succinyl-CoA + L-Homoserine <=> CoA + O-Succinyl-L-homoserine (R01777, EC 2.3.1.46). Catalysed by homoserine O-succinyltransferase/O-acetyltransferase: metA (CLH_2655).
5) O-Succinyl-L-homoserine => L-Cystathionine. Reaction R03260. No gene is listed for this step.
6) From the product of step 3: L-Homoserine => O-Phospho-L-homoserine. ATP + L-Homoserine <=> ADP + O-Phospho-L-homoserine (R01771, EC 2.7.1.39). Catalysed by homoserine kinase: thrB (CLH_2638).
7) O-Phospho-L-homoserine => L-Cystathionine. Reaction R13363. No gene is listed for this step.
8) L-Cystathionine => L-Homocysteine. Reaction R01286. No gene is listed for this step.
9) L-Homocysteine => L-Methionine. 5-Methyltetrahydrofolate + L-Homocysteine <=> Tetrahydrofolate + L-Methionine (R00946, EC 2.1.1.13). Catalysed by 5-methyltetrahydrofolate--homocysteine methyltransferase: CLH_2581.

## Cysteine biosynthesis, methionine => cysteine (module M00609, partly present)
1) L-Methionine => S-Adenosyl-L-methionine. Orthophosphate + Diphosphate + S-Adenosyl-L-methionine <=> ATP + L-Methionine + H2O (R00177, EC 2.5.1.6). Catalysed by S-adenosylmethionine synthetase: metK (CLH_0507).
2) S-Adenosyl-L-methionine => S-Adenosyl-L-homocysteine. Reaction R10404. No gene is listed for this step.
3) S-Adenosyl-L-homocysteine => S-Ribosyl-L-homocysteine. S-Adenosyl-L-homocysteine + H2O <=> S-Ribosyl-L-homocysteine + Adenine (R00194, EC 3.2.2.9). Catalysed by adenosylhomocysteine nucleosidase: mtnN (CLH_3183).
4) S-Ribosyl-L-homocysteine => L-Homocysteine. S-Ribosyl-L-homocysteine <=> (S)-4,5-Dihydroxypentane-2,3-dione + L-Homocysteine (R01291, EC 4.4.1.21). Catalysed by S-ribosylhomocysteine lyase: luxS (CLH_2583).
5) L-Homocysteine => L-Cystathionine. Reaction R10305. No gene is listed for this step.
6) L-Cystathionine <=> L-Cysteine. Reaction R01001. No gene is listed for this step.

## Further reactions
- S-Adenosyl-L-methionine => S-Adenosylmethioninamine. S-Adenosyl-L-methionine + H+ <=> S-Adenosylmethioninamine + CO2 (R00178, EC 4.1.1.50). Catalysed by S-adenosylmethionine decarboxylase: speD (CLH_0945).
- S-Adenosylmethioninamine => 5'-Methylthioadenosine. S-Adenosylmethioninamine + Putrescine <=> 5'-Methylthioadenosine + Spermidine (R01920, EC 2.5.1.16). Catalysed by spermidine synthase: speE (CLH_0947).
- 5'-Methylthioadenosine => 5-Methylthio-D-ribose. 5'-Methylthioadenosine + H2O <=> Adenine + 5-Methylthio-D-ribose (R01401, EC 3.2.2.9). Catalysed by adenosylhomocysteine nucleosidase: mtnN.
- 5'-Methylthioadenosine => S-Methyl-5-thio-D-ribose 1-phosphate. 5'-Methylthioadenosine + Orthophosphate <=> Adenine + S-Methyl-5-thio-D-ribose 1-phosphate (R01402, EC 2.4.2.28). Catalysed by purine-nucleoside/S-methyl-5'-thioadenosine phosphorylase / adenosine deaminase: CLH_1145.
- S-Adenosyl-L-methionine => S-Adenosyl-L-homocysteine. S-Adenosyl-L-methionine + DNA cytosine <=> S-Adenosyl-L-homocysteine + 5-Methylcytosine in DNA (R04858, EC 2.1.1.37). Catalysed by DNA (cytosine-5)-methyltransferase 1: dcm (CLH_2487).
- Methanethiol => L-Methionine. O-Acetyl-L-homoserine + Methanethiol <=> L-Methionine + Acetate (R00651, EC 2.5.1.49). Catalysed by O-acetylhomoserine (thiol)-lyase: CLH_0332.
- 5'-Methylthioadenosine => 5'-S-Methyl-5'-thioinosine. 5'-Methylthioadenosine + H2O <=> 5'-S-Methyl-5'-thioinosine + Ammonia (R09660, EC 3.5.4.31). Catalysed by 5-methylthioadenosine/S-adenosylhomocysteine deaminase: CLH_1896.
- S-Inosyl-L-homocysteine => S-Adenosyl-L-homocysteine. S-Adenosyl-L-homocysteine + H2O <=> S-Inosyl-L-homocysteine + Ammonia (R00193, EC 3.5.4.28). Catalysed by 5-methylthioadenosine/S-adenosylhomocysteine deaminase: CLH_1896.
- L-Homoserine => O-Acetyl-L-homoserine. Acetyl-CoA + L-Homoserine <=> CoA + O-Acetyl-L-homoserine (R01776, EC 2.3.1.31). Catalysed by homoserine O-succinyltransferase/O-acetyltransferase: metA.
- O-Acetyl-L-homoserine => L-Homocysteine. O-Acetyl-L-homoserine + Hydrogen sulfide <=> L-Homocysteine + Acetate (R01287, EC 2.5.1.49). Catalysed by O-acetylhomoserine (thiol)-lyase: CLH_0332.
- O-Acetyl-L-homoserine => L-Homocysteine. O-Acetyl-L-homoserine + Thiosulfate + Thioredoxin + H+ <=> L-Homocysteine + Sulfite + Thioredoxin disulfide + Acetate (R02026). Catalysed by O-acetylhomoserine (thiol)-lyase: CLH_0332.
- 2-Oxobutanoate <=> (S)-2-Aminobutanoate. (S)-2-Aminobutanoate + 2-Oxoglutarate <=> 2-Oxobutanoate + L-Glutamate (R10991, EC 2.6.1.42). Catalysed by branched-chain amino acid aminotransferase: CLH_0760, ilvE (CLH_1022).
- (S)-2-Aminobutanoate => gamma-L-Glutamyl-L-2-aminobutyrate. ATP + L-Glutamate + (S)-2-Aminobutanoate <=> ADP + Orthophosphate + gamma-L-Glutamyl-L-2-aminobutyrate (R10993, EC 6.3.2.2). Catalysed by glutamate---cysteine ligase: gshAB (CLH_1518).
- 3-Sulfino-L-alanine => 3-Sulfinylpyruvate. 3-Sulfino-L-alanine + 2-Oxoglutarate <=> 3-Sulfinylpyruvate + L-Glutamate (R02619, EC 2.6.1.1). Catalysed by aspartate aminotransferase: aspB (CLH_0758); aspartate aminotransferase: CLH_3045.
- Mercaptopyruvate => 3-Mercaptolactate. 3-Mercaptolactate + NAD+ <=> Mercaptopyruvate + NADH + H+ (R03104, EC 1.1.1.27). Catalysed by L-lactate dehydrogenase: ldh (CLH_2335), CLH_3305.
- L-Cysteine <=> Mercaptopyruvate. L-Cysteine + 2-Oxoglutarate <=> Mercaptopyruvate + Glutamate (R00896, EC 2.6.1.1). Catalysed by aspartate aminotransferase: aspB; aspartate aminotransferase: CLH_3045.
- L-Cysteate <=> 3-Sulfopyruvate. L-Cysteate + 2-Oxoglutarate <=> 3-Sulfopyruvate + L-Glutamate (R02433, EC 2.6.1.1). Catalysed by aspartate aminotransferase: aspB; aspartate aminotransferase: CLH_3045.
- L-Serine => Dehydroalanine. L-Serine <=> Dehydroalanine + H2O (R00590, EC 4.3.1.17). Catalysed by L-serine dehydratase: sdaAA (CLH_2859), sdaAB (CLH_2860).
- 3-Phosphonooxypyruvate <=> 3-Phospho-D-glycerate. 3-Phospho-D-glycerate + NAD+ <=> 3-Phosphonooxypyruvate + NADH + H+ (R01513, EC 1.1.1.95). Catalysed by D-3-phosphoglycerate dehydrogenase / 2-oxoglutarate reductase: CLH_3217.
- O-Phospho-L-serine => L-Cysteine. O-Phospho-L-serine + Hydrogen sulfide <=> L-Cysteine + Orthophosphate (R07274, EC 2.5.1.47). Catalysed by cysteine synthase: CLH_1484, cysK.

## Modules complete in this genome
- Cysteine biosynthesis, serine => cysteine (M00021)
